Pathway: Biosynthesis of secondary metabolites - Methylobacter arcticus
KEGG pathway maac01110
Organism: Methylobacter arcticus (Prokaryotes > Bacteria > other Gammaproteobacteria > Methylobacter)
Derived from the reference map by orthology, which does not show that the pathway is active here.
Only part of this genome's gene assignments is listed here.
Class: Pathway map

## Reactions
3-(Imidazol-4-yl)-2-oxopropyl phosphate <=> L-Histidinol phosphate. L-Histidinol phosphate + 2-Oxoglutarate <=> 3-(Imidazol-4-yl)-2-oxopropyl phosphate + L-Glutamate (R03243, EC 2.6.1.9). Catalysed by histidinol-phosphate aminotransferase: hisC (ABXJ76_03620), hisC (ABXJ76_10010).
L-Glutamate <=> L-Glutamyl-tRNA(Glu). tRNA(Glu) + L-Glutamate + ATP <=> L-Glutamyl-tRNA(Glu) + Diphosphate + AMP (R05578, EC 6.1.1.17). Catalysed by glutamyl-tRNA synthetase: gltX (ABXJ76_13140).
L-Glutamyl-tRNA(Glu) <=> (S)-4-Amino-5-oxopentanoate. L-Glutamyl-tRNA(Glu) + NADPH + H+ <=> (S)-4-Amino-5-oxopentanoate + tRNA(Glu) + NADP+ (R04109, EC 1.2.1.70). Catalysed by glutamyl-tRNA reductase: hemA (ABXJ76_17000).
Glycine <=> Ammonia. Glycine + Tetrahydrofolate + NAD+ <=> 5,10-Methylenetetrahydrofolate + Ammonia + CO2 + NADH + H+ (R01221, EC 1.4.1.27). Catalysed by glycine cleavage system T protein (aminomethyltransferase): gcvT (ABXJ76_03745).
GTP <=> 2,5-Diamino-6-(5-phospho-D-ribosylamino)pyrimidin-4(3H)-one. GTP + 4 H2O <=> Formate + 2,5-Diamino-6-(5-phospho-D-ribosylamino)pyrimidin-4(3H)-one + 2 Orthophosphate (R00425, EC 3.5.4.25). Catalysed by 3,4-dihydroxy 2-butanone 4-phosphate synthase / GTP cyclohydrolase II: ribBA (ABXJ76_12145).
D-Ribulose 5-phosphate <=> L-3,4-Dihydroxybutan-2-one 4-phosphate. D-Ribulose 5-phosphate <=> L-3,4-Dihydroxybutan-2-one 4-phosphate + Formate (R07281, EC 4.1.99.12). Catalysed by 3,4-dihydroxy 2-butanone 4-phosphate synthase / GTP cyclohydrolase II: ribBA.
Anthraniloyl-CoA <=> 2-Methylquinolin-4-ol. Anthraniloyl-CoA + 2 Malonyl-CoA <=> 2-Methylquinolin-4-ol + 3 CO2 + 3 CoA (R12049, EC 2.3.1.-). Catalysed by acyl carrier protein: acpP (ABXJ76_05035).
L-Methionine <=> S-Adenosyl-L-methionine. Orthophosphate + Diphosphate + S-Adenosyl-L-methionine <=> ATP + L-Methionine + H2O (R00177, EC 2.5.1.6). Catalysed by S-adenosylmethionine synthetase: metK (ABXJ76_17575).
(2S,4S)-4-Hydroxy-2,3,4,5-tetrahydrodipicolinate <=> 2,3,4,5-Tetrahydrodipicolinate. 2,3,4,5-Tetrahydrodipicolinate + NAD+ + H2O <=> (2S,4S)-4-Hydroxy-2,3,4,5-tetrahydrodipicolinate + NADH + H+ (R04198, EC 1.17.1.8). Catalysed by 4-hydroxy-tetrahydrodipicolinate reductase: dapB (ABXJ76_04320).
(2S,4S)-4-Hydroxy-2,3,4,5-tetrahydrodipicolinate <=> 2,3,4,5-Tetrahydrodipicolinate. 2,3,4,5-Tetrahydrodipicolinate + NADP+ + H2O <=> (2S,4S)-4-Hydroxy-2,3,4,5-tetrahydrodipicolinate + NADPH + H+ (R04199, EC 1.17.1.8). Catalysed by 4-hydroxy-tetrahydrodipicolinate reductase: dapB.
2-Dehydro-3-deoxy-D-arabino-heptonate 7-phosphate <=> 3-Dehydroquinate. 2-Dehydro-3-deoxy-D-arabino-heptonate 7-phosphate <=> 3-Dehydroquinate + Orthophosphate (R03083, EC 4.2.3.4). Catalysed by 3-dehydroquinate synthase: aroB (ABXJ76_15115).
Ammonia <=> L-Glutamine. ATP + L-Glutamate + Ammonia <=> ADP + Orthophosphate + L-Glutamine (R00253, EC 6.3.1.2). Catalysed by glutamine synthetase: glnA (ABXJ76_04695).
Phenylpyruvate <=> L-Phenylalanine. L-Phenylalanine + 2-Oxoglutarate <=> Phenylpyruvate + L-Glutamate (R00694, EC 2.6.1.9). Catalysed by histidinol-phosphate aminotransferase: hisC.
L-Glutamate + L-Cysteine => gamma-L-Glutamyl-L-cysteine. ATP + L-Glutamate + L-Cysteine <=> ADP + Orthophosphate + gamma-L-Glutamyl-L-cysteine (R00894, EC 6.3.2.2). Catalysed by glutamate---cysteine ligase: gshA (ABXJ76_10850).
Acetate <=> Acetyl-CoA. ATP + Acetate + CoA <=> AMP + Diphosphate + Acetyl-CoA (R00235, EC 6.2.1.1). Catalysed by acetyl-CoA synthetase: acs (ABXJ76_03895).
Pyruvate <=> Phosphoenolpyruvate. ATP + Pyruvate <=> ADP + Phosphoenolpyruvate (R00200, EC 2.7.1.40). Catalysed by pyruvate kinase: pyk (ABXJ76_17200).
L-Tyrosine <=> 3-(4-Hydroxyphenyl)pyruvate. L-Tyrosine + 2-Oxoglutarate <=> 3-(4-Hydroxyphenyl)pyruvate + L-Glutamate (R00734, EC 2.6.1.9). Catalysed by histidinol-phosphate aminotransferase: hisC.
ADP <=> ATP. ATP + NDP <=> ADP + Nucleoside triphosphate (R00331, EC 2.7.4.6). Catalysed by nucleoside-diphosphate kinase: ndk (ABXJ76_04405).
(S)-Malate <=> Fumarate. (S)-Malate <=> Fumarate + H2O (R01082, EC 4.2.1.2). Catalysed by fumarate hydratase, class II: fumC (ABXJ76_04605).
Starch <=> D-Glucose 1-phosphate. Starch + Orthophosphate <=> Amylose + D-Glucose 1-phosphate (R02111, EC 2.4.1.1). Catalysed by 4-alpha-glucanotransferase: malQ (ABXJ76_04105).
Succinate <=> Succinyl-CoA. ATP + Succinate + CoA <=> ADP + Orthophosphate + Succinyl-CoA (R00405, EC 6.2.1.5). Catalysed by succinyl-CoA synthetase alpha subunit: sucD (ABXJ76_00935).
Sulfate <=> Adenylyl sulfate. ATP + Sulfate <=> Diphosphate + Adenylyl sulfate (R00529, EC 2.7.7.4). Catalysed by sulfate adenylyltransferase subunit 2: cysD (ABXJ76_02885), cysD (ABXJ76_05305).
5'-Phosphoribosyl-N-formylglycinamide <=> 2-(Formamido)-N1-(5'-phosphoribosyl)acetamidine. ATP + 5'-Phosphoribosyl-N-formylglycinamide + L-Glutamine + H2O <=> ADP + Orthophosphate + 2-(Formamido)-N1-(5'-phosphoribosyl)acetamidine + L-Glutamate (R04463, EC 6.3.5.3). Catalysed by phosphoribosylformylglycinamidine synthase: purL (ABXJ76_08580).
2-(Formamido)-N1-(5'-phosphoribosyl)acetamidine <=> Aminoimidazole ribotide. ATP + 2-(Formamido)-N1-(5'-phosphoribosyl)acetamidine <=> ADP + Orthophosphate + Aminoimidazole ribotide (R04208, EC 6.3.3.1). Catalysed by phosphoribosylformylglycinamidine cyclo-ligase: purM (ABXJ76_16045).
